model_tgondii_dss (BioSystemsUM/merlinv4_paper): Lysine biosynthesis
Organism: Toxoplasma gondii ME49
7 reactions and 5 genes.

1. (2R,3R)-3-Methylglutamyl-5-semialdehyde-N6-lysine <=> L-Pyrrolysine + H2O (R10013__in)
   (2R,3R)-3-Methylglutamyl-5-semialdehyde-N6-lysine ⇌ H2O + L-Pyrrolysine  (inside)

2. L-Aspartate 4-semialdehyde + Orthophosphate + NADP+ <=> 4-Phospho-L-aspartate + NADPH + H+ (R02291__in), EC 1.2.1.11
   NADP+ + L-Aspartate 4-semialdehyde + Orthophosphate ⇌ H+ + 4-Phospho-L-aspartate + NADPH  (inside)
   Genes: TGME49_205420

3. ATP + L-Aspartate <=> ADP + 4-Phospho-L-aspartate (R00480__in), EC 2.7.2.4
   L-Aspartate + ATP ⇌ ADP + 4-Phospho-L-aspartate  (inside)
   Genes: TGME49_227090

4. meso-2,6-Diaminoheptanedioate <=> L-Lysine + CO2 (R00451__in), EC 4.1.1.20
   meso-2,6-Diaminoheptanedioate ⇌ L-Lysine + CO2  (inside)
   Genes: TGME49_278740

5. 2,3,4,5-Tetrahydrodipicolinate + NADP+ + H2O <=> (2S,4S)-4-Hydroxy-2,3,4,5-tetrahydrodipicolinate + NADPH + H+ (R04199__in), EC 1.17.1.8
   H2O + 2,3,4,5-Tetrahydrodipicolinate + NADP+ ⇌ H+ + NADPH + (2S,4S)-4-Hydroxy-2,3,4,5-tetrahydrodipicolinate  (inside)
   Genes: TGME49_243680

6. 2,3,4,5-Tetrahydrodipicolinate + NAD+ + H2O <=> (2S,4S)-4-Hydroxy-2,3,4,5-tetrahydrodipicolinate + NADH + H+ (R04198__in), EC 1.17.1.8
   H2O + 2,3,4,5-Tetrahydrodipicolinate + NAD+ ⇌ H+ + NADH + (2S,4S)-4-Hydroxy-2,3,4,5-tetrahydrodipicolinate  (inside)
   Genes: TGME49_243680

7. L-Aspartate 4-semialdehyde + Pyruvate <=> (2S,4S)-4-Hydroxy-2,3,4,5-tetrahydrodipicolinate + H2O (R10147__in), EC 4.3.3.7
   L-Aspartate 4-semialdehyde + Pyruvate ⇌ H2O + (2S,4S)-4-Hydroxy-2,3,4,5-tetrahydrodipicolinate  (inside)
   Genes: TGME49_242300

Genes: TGME49_205420, TGME49_278740, TGME49_243680, TGME49_227090, TGME49_242300